AGORA2 Escherichia coli DEC6D, a genome-scale metabolic model of Escherichia coli DEC6D: subsystems with one or two reactions

- (Hydroxymethylphenyl)succinyl-CoA + Nicotinamide adenine dinucleotide <=> Benzoylsuccinyl-CoA + proton + Nicotinamide adenine dinucleotide - reduced in the cytosol. (3S)-3-Hydroxyacyl-CoA:NAD+ oxidoreductase, encoded by BC03_RS09770 or BC03_RS02580.
- 4-Methylmuconolactone <=> 3-Methylmuconolactone in the cytosol. 4-Carboxymethyl-4-methylbut-2-en-1,4-olide methylmutase, encoded by WP_001295318.1.
Subsystem: Toluene degradation

- 3-hydroxypropanoyl-CoA(4-) <=> Water + acryloyl-CoA(4-) in the cytosol. 3-Hydroxypropionyl-CoA hydro-lyase, encoded by (BC03_RS09770 or BC03_RS02580) or (WP_001069467.1 or BC03_RS12515).
Subsystem: Carbon fixation pathways in prokaryotes

- 2-Aminobut-2-enoate + Water <=> 2-Oxobutanoate + Ammonium in the cytosol. 2-Aminobut-2-enoate aminohydrolase (spontaneous), encoded by WP_001128222.1 or BC03_RS11950.
Subsystem: Glycine, serine and threonine metabolism

- Acyl coenzyme A + 1-Alkenylglycerophosphocholine <=> Choline plasmalogen + Coenzyme A + proton in the cytosol. Acyl-CoA:1-O-alk-1-enyl-glycero-3-phosphocholine 2-O-acyltransferase, encoded by WP_001213802.1.
Subsystem: Ether lipid metabolism

- beta-D-Glucuronyl-1,3-D-galactosylproteoglycan + UDP-N-acetyl-alpha-D-glucosamine(2-) <=> alpha-N-Acetyl-D-glucosaminyl-(1->4)-beta-D-glucuronosyl-(1->3)- beta-D-galactosyl-(1->3)-beta-D-galactosyl-(1->4)-beta-D- xylos... <Preview truncated at 128 characters> + proton + UDP in the cytosol. 4IV-alpha-N-acetyl-D-glucosaminyltransferase, encoded by WP_000016560.1.
- Water + Lactulose => D-Fructose + D-Galactose in the cytosol. B-galactosidase (Lactulose), encoded by 868163.3.535_12.peg.
Subsystem: Heparan sulfate degradation

- Biuret + Water <=> Allophanate + Ammonium in the cytosol. biuret amidohydrolase, encoded by BC03_RS21700 or WP_000114984.1.
- Biuret + Water + proton <=> Carbon dioxide + Ammonium + Urea in the cytosol. Biuret amidohydrolase, encoded by WP_000114984.1 or BC03_RS21700.
Subsystem: Atrazine degradation

- Benzamide [extracellular space] <=> Benzamide [periplasm]. Benzamide diffusion extracellular to periplasm, no gene assigned.
Subsystem: Transport, extracellular

- (3S)-Citryl-CoA <=> Acetyl-CoA + proton + Oxaloacetate in the cytosol. (3S)-citryl-CoA oxaloacetate-lyase (acetyl-CoA-forming), encoded by WP_000756826.1 or BC03_RS16215.
Subsystem: C5-branched dibasic acid metabolism

- 2 Ferrocytochrome C + Hydrogen peroxide + 2 proton => 2 Ferricytochrome c + 2 Water in the cytosol. Cytochrome c peroxidase (EC 1.11.1.5), encoded by WP_000784827.1.
- Water + Diphosphate => proton + 2 hydrogenphosphate in the cytosol. Inorganic Diphosphatase (EC 3.6.1.1), encoded by WP_000055072.1 or BC03_RS00660.
Subsystem: Oxidative phosphorylation

- 25(S)-trihydroxycoprostanoyl-CoA + Nicotinamide adenine dinucleotide <=> 3a,7a-Dihydroxy-5b-24-oxocholestanoyl-CoA + proton + Nicotinamide adenine dinucleotide - reduced in the cytosol. 3alpha,7alpha,24-trihydroxy-5beta-cholestanoyl-CoA oxidoreductase (NAD), encoded by BC03_RS09770 or BC03_RS02580.
- 11-deoxycorticosterone <=> 20-Hydroxy-3-oxopregn-4-en-21-al in the cytosol. 11-Deoxycorticosterone ketol-isomerase, encoded by WP_000724151.1 or BC03_RS07620.
Subsystem: Steroid metabolism

- Water + Isochorismate => 2,3-Dihydro-2,3-dihydroxybenzoate + Pyruvate in the cytosol. isochorismatase (EC 3.3.2.1), encoded by BC03_RS18610.
- 2,3-Dihydro-2,3-dihydroxybenzoate + Nicotinamide adenine dinucleotide <=> 2,3-Dihydroxybenzoate + proton + Nicotinamide adenine dinucleotide - reduced in the cytosol. 2,3-dihydro-2,3-dihydroxybenzoate dehydrogenase (EC 1.3.1.28), encoded by BC03_RS18605.
Subsystem: Biosynthesis of siderophore group nonribosomal peptides

- 2,3-Dimethylmalate <=> Propionate + Pyruvate in the cytosol. 2,3-Dimethylmalate pyruvate-lyase, encoded by WP_000639996.1.
Subsystem: Nicotine degradation

- 2-Oxoglutarate + Gibberellin A9 + O2 <=> Carbon dioxide + Gibberellin A4 + Succinate in the cytosol. (Gibberellin-9),2-oxoglutarate:oxygen oxidoreductase (3beta-hydroxylating), encoded by WP_000004027.1.
- 2-Oxoglutarate + Gibberellin 20 + O2 => Carbon dioxide + Gibberellin 1 + Succinate in the cytosol. (Gibberellin-20),2-oxoglutarate:oxygen oxidoreductase (3beta-hydroxylating), encoded by WP_000004027.1.
Subsystem: Diterpenoid biosynthesis

- L-Glutamyl-tRNA(Glu) + proton + Nicotinamide adenine dinucleotide phosphate - reduced => L-Glutamate 1-semialdehyde + Nicotinamide adenine dinucleotide phosphate + tRNA (Glu) in the cytosol. glutamyl-tRNA reductase (EC 1.2.1.70), encoded by WP_001299679.1 or BC03_RS15700.
- ATP + L-glutamate + tRNA (Glu) => AMP + L-Glutamyl-tRNA(Glu) + Diphosphate in the cytosol. Glutamyl-tRNA synthetase (EC 6.1.1.17), encoded by BC03_RS09545.
Subsystem: tRNA Charging

- gibberellin A1(1-) + Water => GA2 + D-Galactose in the cytosol. Beta-Galactosidase (EC 3.2.1.23), encoded by WP_000177906.1 or BC03_RS19835.
Subsystem: Glycosphingolipid metabolism

- 5(S)-HPETE(1-) + 2 Reduced glutathione => 5(S)-HETE + Oxidized glutathione + Water in the cytosol. Glutathione Peroxidase (EC 1.11.1.9), encoded by WP_001154168.1 or BC03_RS13195.
Subsystem: Arachidonic acid metabolism

- 3a,7a-Dihydroxy-5b-24-oxocholestanoyl-CoA + Coenzyme A => chenodeoxycholoyl coenzyme a + Propanoyl-CoA in the cytosol. Propanoyl Coenzyme A C-Acyltransferase cytosolic, encoded by BC03_RS19845 or WP_001335915.1.
- Nicotinamide adenine dinucleotide + 5beta-cholestane-3alpha,7alpha,26-triol <=> proton + Nicotinamide adenine dinucleotide - reduced + 3alpha,7alpha-dihydroxy-5beta-cholestan-26-al in the cytosol. Alcohol Dehydrogenase Bile Acid Biosynthesis, encoded by BC03_RS15560 or WP_001423293.1 or BC03_RS19935 or WP_001058802.1 or BC03_RS14490 or BC03_RS00495 or BC03_RS03815 or WP_000741518.1.
Subsystem: Bile acid synthesis

- L-cysteate(1-) + proton => Carbon dioxide + Taurine in the cytosol. 3-Sulfoalanine Carboxy-Lyase (EC 4.1.1.15, 4.1.1.29), encoded by WP_001300904.1.
- L-arginine + Taurine <=> Ornithine + Taurocyamine in the cytosol. L-arginine:taurine amidinotransferase, encoded by WP_000130189.1 or BC03_RS21440 or BC03_RS02070 or BC03_RS17490 or BC03_RS09270.
Subsystem: Taurine and hypotaurine metabolism

- Protein serine <=> [Protein]-D-serine in the cytosol. [Protein]-L-serine epimerase, encoded by WP_000201820.1 or BC03_RS01965.
- ATP + Protein histidine => ADP + proton + Protein N-pros-phosphohistidine in the cytosol. ATP:protein-L-histidine N(pi)-phosphotransferase, encoded by BC03_RS06000 or BC03_RS09990 or WP_000095707.1.
Subsystem: Histone phosphorylation

- cis-2-Methyl-5-isopropylhexa-2,5-dienal + Water + Nicotinamide adenine dinucleotide <=> cis-2-Methyl-5-isopropylhexa-2,5-dienoic acid + 2 proton + Nicotinamide adenine dinucleotide - reduced in the cytosol. cis-2-Methyl-5-isopropylhexa-2,5-dienal dehydrogenase, encoded by BC03_RS04545 or WP_000799956.1.
- Water + Nicotinamide adenine dinucleotide + trans-2-Methyl-5-isopropylhexa-2,5-dienal <=> 2 proton + Nicotinamide adenine dinucleotide - reduced + trans-2-Methyl-5-isopropylhexa-2,5-dienoic acid in the cytosol. trans-2-Methyl-5-isopropylhexa-2,5-dienal dehydrogenase, encoded by BC03_RS04545 or WP_000799956.1.
Subsystem: Limonene and pinene degradation

- 2-Methylnaphthalene + Fumarate => Naphthyl-2-methyl-succinic acid in the cytosol. Spore photoproduct lyase (EC 4.1.99.-), encoded by WP_001076997.1.
- Naphthyl-2-methyl-succinic acid + Succinyl-CoA <=> Naphthyl-2-methyl-succinyl-CoA + Succinate in the cytosol. Acetyl-CoA:acetoacetyl-CoA transferase, alpha subunit (EC 2.8.3.8) (EC 2.8.3.-), encoded by (BC03_RS13285 or BC03_RS10355) and (BC03_RS10360 or BC03_RS13285).
Subsystem: Naphthalene degradation

- Ornithine <=> D-ornithinium(1+) in the cytosol. Ornithine racemase, encoded by BC03_RS09770 or BC03_RS02580.
Subsystem: D-Arginine and D-ornithine metabolism

- proton + oxalate(2-) <=> Carbon dioxide + Formate in the cytosol. Oxalate carboxy-lyase, encoded by WP_000176270.1.
Subsystem: Oxalate metabolism

- (Z)-Phenylacetaldehyde oxime <=> Benzyl cyanide + Water in the cytosol. (Z)-phenylacetaldehyde-oxime hydro-lyase, encoded by BC03_RS15800 or BC03_RS01530.
Subsystem: Cyanoamino acid metabolism

- Water + pantetheine => cysteaminium + (R)-Pantothenate in the cytosol. (R)-Pantetheine Amidohydrolase (EC 3.5.1.92), encoded by WP_000368513.1 or BC03_RS13045.
- N-[(R)-pantothenoyl]-L-cysteinate + ATP <=> N-((R)-4-Phosphopantothenoyl)-L-cysteine + ADP + proton in the cytosol. ATP:Pantothenate 4-Phosphotransferase (EC 2.7.1.33), encoded by BC03_RS01935.
Subsystem: CoA catabolism

- Water + Sedoheptulose 1,7-bisphosphate => hydrogenphosphate + Sedoheptulose 7-phosphate in the cytosol. Sedoheptulose 1,7-bisphosphate 1-phosphohydrolase, encoded by BC03_RS11255.
Subsystem: Carbon fixation in photosynthetic organisms

- S-Adenosyl-L-methionine + Phospholipid olefinic fatty acid <=> S-Adenosyl-L-homocysteine + proton + Phospholipid methylene fatty acid in the cytosol. S-Adenosyl-L-methionine:unsaturated-phospholipid methyltransferase, encoded by BC03_RS02635.
Subsystem: Isoquinoline alkaloid biosynthesis

- ATP + Water + Selenide => AMP + hydrogenphosphate + Selenophosphate in the cytosol. Selenophosphate Synthase (EC 2.7.9.3), encoded by BC03_RS12950 or (WP_001301291.1 or WP_000371928.1).
Subsystem: Selenoamino acid metabolism